Inositol phosphate metabolism in Blautia sp. 2789STDY5608796 & sp. 2789STDY5608848 (metagenomic species pangenome msp_1038)
Subsystem of Gut microbiome atlas model msp_1038, a genome-scale metabolic model of Blautia sp. 2789STDY5608796 & sp. 2789STDY5608848 (metagenomic species pangenome msp_1038). It holds 3 reactions.
The model file names no subsystems; reactions are grouped by the subsystem or pathway that their identifiers have in BiGG, VMH, KEGG or MetaCyc, so a group may be only a fragment of its pathway.

- H2O + Inositol 1-phosphate → Phosphate + H+ + L-Inositol in the cytosol. myo-Inositol 1-phosphate phosphahydrolase (EC 3.1.3.25), no gene assigned.
- H2O + Inositol 4-phosphate → Phosphate + H+ + L-Inositol in the cytosol. myo-Inositol 4-phosphate phosphahydrolase (EC 3.1.3.25), no gene assigned.
- H2O + DKDI → H+ + 5-Deoxy glucuronic acid in the cytosol. rxn12147 (EC 3.7.1.-, 3.7.1.22), no gene assigned.